One subsystem of EMBL GEMs Schlesneria paludicola DSM 18645, a genome-scale metabolic model of Schlesneria paludicola DSM 18645: 9 reactions and 6 genes.
The model file names no subsystems; reactions are grouped by the subsystem or pathway that their identifiers have in BiGG, VMH, KEGG or MetaCyc, so a group may be only a fragment of its pathway.

1. Aldehyde dehydrogenase  propanal  NAD
   H2O + NAD+ + Propanal => 2 H+ + NADH + Propionate (n-C3:0)  (cytosol)
   Genes: WP_029246780.1

2. Aldehyde dehydrogenase  aminoacetaldehyde  NAD
   H2O + NAD+ + Aminoacetaldehyde => Glycine + H+ + NADH  (cytosol)
   Genes: WP_029246780.1

3. Aldehyde dehydrogenase  hexanal  NAD, EC 1.2.1.3, 1.2.1.36, 1.2.1.48
   H2O + NAD+ + Hexanal => 2 H+ + Hexanoate (n-C6:0) + NADH  (cytosol)
   Genes: WP_029246780.1

4. Arabinose reductase, EC 1.1.1.2, 1.1.1.21
   L-Arabinose + H+ + NADPH <=> NADP+ + L Arabinitol  (cytosol)
   Genes: WP_010585923.1

5. Galactarate dehydratase, EC 4.2.1.42
   D Galactarate => H2O + 5 Dehydro 4 deoxy D glucarate  (cytosol)
   Genes: WP_010584629.1

6. 5 dehydro 4 deoxyglucarate aldolase, EC 4.1.2.20
   5 Dehydro 4 deoxy D glucarate => Pyruvate + 2 Hydroxy 3 oxopropanoate  (cytosol)

7. 2 hydroxy 3 oxopropionate reductase  NAD, EC 1.1.1, 1.1.1.60
   (R)-Glycerate + NAD+ <=> H+ + NADH + 2 Hydroxy 3 oxopropanoate  (cytosol)
   Genes: WP_040593657.1

8. Methyl cis aconitase
   2-Methylcitrate <=> Methylisocitrate  (cytosol)
   Genes: WP_050985997.1

9. Tartrate decarboxylase, EC 4.1.1.73
   H+ + L-tartrate => CO2 + (R)-Glycerate  (cytosol)
   Genes: WP_010583557.1

Subsystem: Carbohydrates and related molecules